EMBL GEMs Eubacterium siraeum DSM 15702: Pyrimidine catabolism
Organism: Eubacterium siraeum DSM 15702
3 reactions and 2 genes.
The model file names no subsystems; reactions are grouped by the subsystem or pathway that their identifiers have in BiGG, VMH, KEGG or MetaCyc, so a group may be only a fragment of its pathway.

1. Dihydropyrimidinase (5,6-dihydrouracil), EC 3.5.2.2
   5,6-dihydrouracil + H2O -> H+ + N-Carbamoyl-beta-alanine  (cytosol)

2. B-ureidopropionase, EC 3.5.1.6
   2 H+ + H2O + N-Carbamoyl-beta-alanine -> Beta-Alanine + CO2 + Ammonium  (cytosol)
   Genes: WP_005356487.1

3. Dihydrouracil dehydrogenase (NADP), EC 1.3.1.2
   5,6-dihydrouracil + NADP+ <-> H+ + NADPH + Uracil  (cytosol)
   Genes: WP_019662433.1

Genes: WP_019662433.1, WP_005356487.1